Galactose metabolism in Salmonella enterica subsp enterica serovar Enteritidis str CDC 2010K 1810
Subsystem of AGORA2 Salmonella enterica subsp enterica serovar Enteritidis str CDC 2010K 1810, a genome-scale metabolic model of Salmonella enterica subsp enterica serovar Enteritidis str CDC 2010K 1810, version 2.01. It holds 9 reactions and 10 genes.

1. galactonate dehydratase, EC 4.2.1.6
   D-Galactonate => 2-Dehydro-3-deoxy-D-galactonate + H2O  (cytosol)
   Genes: SEEE1810_RS37980

2. 2-dehydro-3-deoxygalactonokinase, EC 2.7.1.58
   2-Dehydro-3-deoxy-D-galactonate + ATP => 2-Dehydro-3-deoxy-D-galactonate 6-phosphate + ADP + H+  (cytosol)
   Genes: SEEE1810_RS37970

3. 2-dehydro-3-deoxy-6-phosphogalactonate aldolase, EC 4.1.2.21
   2-Dehydro-3-deoxy-D-galactonate 6-phosphate <=> Glyceraldehyde 3-phosphate + Pyruvate  (cytosol)
   Genes: SEEE1810_RS37975

4. Galactokinase, EC 2.7.1.6
   ATP + D-Galactose => ADP + D-galactopyranose 1-phosphate + H+  (cytosol)
   Genes: SEEE1810_RS34070

5. Galactose-1-Phosphate Uridylyltransferase, EC 2.7.7.10, 2.7.7.64
   D-galactopyranose 1-phosphate + H+ + UTP <=> Diphosphate + UDP-D-galactose(2-)  (cytosol)
   Genes: SEEE1810_RS34065

6. UDPglucose 4-Epimerase, EC 5.1.3.2
   UDPglucose <=> UDP-D-galactose(2-)  (cytosol)
   Genes: SEEE1810_RS34060 or SEEE1810_RS29125

7. UDPglucose-Hexose-1-Phosphate Uridylyltransferase, EC 2.7.7.12
   D-galactopyranose 1-phosphate + UDPglucose <=> D-Glucose 1-phosphate + UDP-D-galactose(2-)  (cytosol)

8. UTP-Glucose-1-Phosphate Uridylyltransferase, EC 2.7.7.9
   D-Glucose 1-phosphate + H+ + UTP <=> Diphosphate + UDPglucose  (cytosol)
   Genes: SEEE1810_RS42495 or SEEE1810_RS29170

9. Galactitol-1-phosphate dehydrogenase, EC 1.1.1.251
   Galactitol 1-phosphate + NAD+ <=> H+ + NADH + D-Tagatose 6-phosphate  (cytosol)
   Genes: SEEE1810_RS28345

Genes: SEEE1810_RS37970, SEEE1810_RS37975, SEEE1810_RS37980, SEEE1810_RS34070, SEEE1810_RS34065, SEEE1810_RS42495, SEEE1810_RS29170, SEEE1810_RS28345, SEEE1810_RS34060, SEEE1810_RS29125